Pathway: Nitrogen cycle - Microbacterium oryzae
KEGG pathway moj01310
Organism: Microbacterium oryzae (Prokaryotes > Bacteria > Actinomycetota > Microbacterium)
Genes are placed on KEGG's reference pathway by orthology. The organism may not use every step.
Class: Pathway map

Reactions
* Nitrite => Ammonia. Ammonia + 3 NAD+ + 2 H2O <=> Nitrite + 3 NADH + 3 H+ (R00787, EC 1.7.1.15). Catalysed by nitrite reductase (NADH) large subunit: D7D94_02220; nitrite reductase (NADH) small subunit: nirD (D7D94_02225).
